reductive monocarboxylic acid cycle in an organism or community that the file does not name
Subsystem of GCA_042849935.1 (dienerlab/2026_strain_course), a genome-scale metabolic model of an organism or community that the file does not name. It holds 3 reactions and 2 genes.

1. propanoyl-CoA:formate C-propanoyltransferase (rxn04794_c0), EC 2.3.1.-, 2.3.1.54
   CoA + 2-Oxobutyrate → Formate + Propionyl-CoA  (cytosol)
   Genes: BAABZL010000001_1_2246 or BAABZL010000001_1_476
   KEGG R06987; MetaNetX MNXR102135

2. Acetyl-CoA:formate C-acetyltransferase (rxn00157_c0), EC 2.3.1.54
   Pyruvate + CoA → Acetyl-CoA + Formate  (cytosol)
   Genes: BAABZL010000001_1_2246 or BAABZL010000001_1_476
   KEGG R00212; MetaNetX MNXR102514

3. pyruvate ferredoxin oxidoreductase (rxn05938_c0), EC 1.2.7.1
   H+ + CO2 + Acetyl-CoA + 2 Reducedferredoxin ⇌ Pyruvate + CoA + 2 Oxidizedferredoxin  (cytosol)